Galactose metabolism in an organism or community that the file does not name
Subsystem of bin54.mdl (vicru93/Community-scale-metabolic-modelling-in-AD), a genome-scale metabolic model of an organism or community that the file does not name. It holds 20 reactions and 36 genes.
The model file names no subsystems; reactions are grouped by the subsystem or pathway that their identifiers have in BiGG, VMH, KEGG or MetaCyc, so a group may be only a fragment of its pathway.

1. UTP:D-Tagatose 6-phosphate 1-phosphotransferase (rxn02316_c0), EC 2.7.1.11
   UTP + D-Tagatose 6-phosphate → UDP + H+ + D-Tagatose 1,6-biphosphate  (cytosol)
   Genes: bin54.fa_assembly.RAST.CDS.2297 and bin54.fa_assembly.RAST.CDS.1962 and bin54.fa_assembly.RAST.CDS.1962_mRNA and bin54.fa_assembly.RAST.CDS.2297_mRNA

2. ATP:D-tagatose-6-phosphate 1-phosphotransferase (rxn02314_c0), EC 2.7.1.144, 2.7.1.56, 2.7.1.11
   ATP + D-Tagatose 6-phosphate ⇌ ADP + H+ + D-Tagatose 1,6-biphosphate  (cytosol)
   Genes: bin54.fa_assembly.RAST.CDS.2297 and bin54.fa_assembly.RAST.CDS.1962 and bin54.fa_assembly.RAST.CDS.1962_mRNA and bin54.fa_assembly.RAST.CDS.2297_mRNA

3. ITP:D-Tagatose 6-phosphate 1-phosphotransferase (rxn02317_c0), EC 2.7.1.11
   ITP + D-Tagatose 6-phosphate ⇌ H+ + IDP + D-Tagatose 1,6-biphosphate  (cytosol)
   Genes: bin54.fa_assembly.RAST.CDS.2297 and bin54.fa_assembly.RAST.CDS.1962 and bin54.fa_assembly.RAST.CDS.1962_mRNA and bin54.fa_assembly.RAST.CDS.2297_mRNA

4. 3-O-alpha-D-Galactosyl-1D-myo-inositol galactohydrolase (rxn00890_c0), EC 3.2.1.22
   H2O + Galactinol ⇌ Galactose + L-Inositol  (cytosol)
   Genes: bin54.fa_assembly.RAST.CDS.1253_mRNA and bin54.fa_assembly.RAST.CDS.2355 and bin54.fa_assembly.RAST.CDS.2355_mRNA and bin54.fa_assembly.RAST.CDS.1252 and bin54.fa_assembly.RAST.CDS.1253 and bin54.fa_assembly.RAST.CDS.1252_mRNA

5. D-Galactose:NADP+ 1-oxidoreductase (rxn00813_c0), EC 1.1.1.48, 1.1.1.120
   NADP + Galactose ⇌ NADPH + H+ + D-Galactono-1,4-lactone  (cytosol)
   Genes: bin54.fa_assembly.RAST.CDS.2244 and bin54.fa_assembly.RAST.CDS.2244_mRNA

6. D-Galactose:NAD+ 1-oxidoreductase (rxn00810_c0), EC 1.1.1.48
   NAD + Galactose ⇌ NADH + H+ + D-Galactono-1,4-lactone  (cytosol)
   Genes: bin54.fa_assembly.RAST.CDS.2244 and bin54.fa_assembly.RAST.CDS.2244_mRNA

7. Epimelibiose galactohydrolase (rxn00977_c0), EC 3.2.1.22
   H2O + Epimelibiose ⇌ Galactose + D-Mannose  (cytosol)
   Genes: bin54.fa_assembly.RAST.CDS.1253_mRNA and bin54.fa_assembly.RAST.CDS.2355 and bin54.fa_assembly.RAST.CDS.2355_mRNA and bin54.fa_assembly.RAST.CDS.1252 and bin54.fa_assembly.RAST.CDS.1253 and bin54.fa_assembly.RAST.CDS.1252_mRNA

8. melibiose galactohydrolase (rxn00817_c0), EC 3.2.1.22
   H2O + Melibiose ⇌ D-Glucose + Galactose  (cytosol)
   Genes: bin54.fa_assembly.RAST.CDS.1253_mRNA and bin54.fa_assembly.RAST.CDS.2355 and bin54.fa_assembly.RAST.CDS.2355_mRNA and bin54.fa_assembly.RAST.CDS.1252 and bin54.fa_assembly.RAST.CDS.1253 and bin54.fa_assembly.RAST.CDS.1252_mRNA

9. Galactosylglycerol galactohydrolase (rxn00819_c0), EC 3.2.1.22
   H2O + Galactosylglycerol ⇌ Glycerol + Galactose  (cytosol)
   Genes: bin54.fa_assembly.RAST.CDS.1253_mRNA and bin54.fa_assembly.RAST.CDS.2355 and bin54.fa_assembly.RAST.CDS.2355_mRNA and bin54.fa_assembly.RAST.CDS.1252 and bin54.fa_assembly.RAST.CDS.1253 and bin54.fa_assembly.RAST.CDS.1252_mRNA

10. ATP:D-galactose 1-phosphotransferase (rxn00808_c0), EC 2.7.1.6
   ATP + Galactose → ADP + H+ + D-Galactose 1-phosphate  (cytosol)
   Genes: bin54.fa_assembly.RAST.CDS.593_mRNA and bin54.fa_assembly.RAST.CDS.593

11. ATP:D-galactose 1-phosphotransferase (rxn15121_c0), EC 2.7.1.6
   ATP + alpha-D-Galactose ⇌ ADP + H+ + D-Galactose 1-phosphate  (cytosol)
   Genes: bin54.fa_assembly.RAST.CDS.593_mRNA and bin54.fa_assembly.RAST.CDS.593

12. Melibiitol galactohydrolase (rxn02093_c0), EC 3.2.1.22
   H2O + Melibiitol ⇌ Galactose + Sorbitol  (cytosol)
   Genes: bin54.fa_assembly.RAST.CDS.1253_mRNA and bin54.fa_assembly.RAST.CDS.2355 and bin54.fa_assembly.RAST.CDS.2355_mRNA and bin54.fa_assembly.RAST.CDS.1252 and bin54.fa_assembly.RAST.CDS.1253 and bin54.fa_assembly.RAST.CDS.1252_mRNA

13. D-galactose 1-epimerase (rxn40368_c0)
   Galactose ⇌ alpha-D-Galactose  (cytosol)
   Genes: bin54.fa_assembly.RAST.CDS.591 and bin54.fa_assembly.RAST.CDS.1717_mRNA and bin54.fa_assembly.RAST.CDS.591_mRNA and bin54.fa_assembly.RAST.CDS.1717

14. Lactose galactohydrolase (rxn15230_c0), EC 3.2.1.108, 3.2.1.23
   H2O + LACT ⇌ Galactose + ALPHA-D-GLUCOSE  (cytosol)
   Genes: bin54.fa_assembly.RAST.CDS.307_mRNA and bin54.fa_assembly.RAST.CDS.1769_mRNA and bin54.fa_assembly.RAST.CDS.291 and bin54.fa_assembly.RAST.CDS.1721 and bin54.fa_assembly.RAST.CDS.1989 and bin54.fa_assembly.RAST.CDS.1989_mRNA and bin54.fa_assembly.RAST.CDS.307 and bin54.fa_assembly.RAST.CDS.1759_mRNA and bin54.fa_assembly.RAST.CDS.1769 and bin54.fa_assembly.RAST.CDS.145_mRNA and bin54.fa_assembly.RAST.CDS.1759 and bin54.fa_assembly.RAST.CDS.291_mRNA and bin54.fa_assembly.RAST.CDS.1721_mRNA and bin54.fa_assembly.RAST.CDS.145

15. CTP:D-Tagatose 6-phosphate 1-phosphotransferase (rxn02315_c0), EC 2.7.1.11
   CTP + D-Tagatose 6-phosphate → H+ + CDP + D-Tagatose 1,6-biphosphate  (cytosol)
   Genes: bin54.fa_assembly.RAST.CDS.2297 and bin54.fa_assembly.RAST.CDS.1962 and bin54.fa_assembly.RAST.CDS.1962_mRNA and bin54.fa_assembly.RAST.CDS.2297_mRNA

16. UDPglucose 4-epimerase (rxn00214_c0), EC 5.1.3.2
   UDP-glucose ⇌ UDP-galactose  (cytosol)
   Genes: bin54.fa_assembly.RAST.CDS.1342 and bin54.fa_assembly.RAST.CDS.1342_mRNA

17. N-Acetyl-D-galactosamine 6-phosphate amidohydrolase (rxn03504_c0), EC 3.5.1.25
   H2O + N-Acetyl-D-galactosamine 6-phosphate ⇌ Acetate + D-Galactosamine 6-phosphate  (cytosol)
   Genes: bin54.fa_assembly.RAST.CDS.434 and bin54.fa_assembly.RAST.CDS.434_mRNA

18. a-galactosidase (stachyose) (rxn02596_c0), EC 3.2.1.22
   H2O + Stachyose → Galactose + Melitose  (cytosol)
   Genes: bin54.fa_assembly.RAST.CDS.1253_mRNA and bin54.fa_assembly.RAST.CDS.2355 and bin54.fa_assembly.RAST.CDS.2355_mRNA and bin54.fa_assembly.RAST.CDS.1252 and bin54.fa_assembly.RAST.CDS.1253 and bin54.fa_assembly.RAST.CDS.1252_mRNA

19. Raffinose galactohydrolase (rxn00818_c0), EC 3.2.1.22
   H2O + Melitose → Sucrose + Galactose  (cytosol)
   Genes: bin54.fa_assembly.RAST.CDS.1253_mRNA and bin54.fa_assembly.RAST.CDS.2355 and bin54.fa_assembly.RAST.CDS.2355_mRNA and bin54.fa_assembly.RAST.CDS.1252 and bin54.fa_assembly.RAST.CDS.1253 and bin54.fa_assembly.RAST.CDS.1252_mRNA

20. rxn03838 (rxn03838_c0), EC 3.2.1.22
   H2O + Manninotriose → Galactose + Melibiose  (cytosol)
   Genes: bin54.fa_assembly.RAST.CDS.1253_mRNA and bin54.fa_assembly.RAST.CDS.2355 and bin54.fa_assembly.RAST.CDS.2355_mRNA and bin54.fa_assembly.RAST.CDS.1252 and bin54.fa_assembly.RAST.CDS.1253 and bin54.fa_assembly.RAST.CDS.1252_mRNA

Genes: bin54.fa_assembly.RAST.CDS.2297, bin54.fa_assembly.RAST.CDS.1962, bin54.fa_assembly.RAST.CDS.1962_mRNA, bin54.fa_assembly.RAST.CDS.2297_mRNA, bin54.fa_assembly.RAST.CDS.1253_mRNA, bin54.fa_assembly.RAST.CDS.2355, bin54.fa_assembly.RAST.CDS.2355_mRNA, bin54.fa_assembly.RAST.CDS.1252, bin54.fa_assembly.RAST.CDS.1253, bin54.fa_assembly.RAST.CDS.1252_mRNA, bin54.fa_assembly.RAST.CDS.2244, bin54.fa_assembly.RAST.CDS.2244_mRNA, bin54.fa_assembly.RAST.CDS.1342, bin54.fa_assembly.RAST.CDS.1342_mRNA, bin54.fa_assembly.RAST.CDS.434, bin54.fa_assembly.RAST.CDS.434_mRNA, bin54.fa_assembly.RAST.CDS.593_mRNA, bin54.fa_assembly.RAST.CDS.593, bin54.fa_assembly.RAST.CDS.591, bin54.fa_assembly.RAST.CDS.1717_mRNA, bin54.fa_assembly.RAST.CDS.591_mRNA, bin54.fa_assembly.RAST.CDS.1717, bin54.fa_assembly.RAST.CDS.307_mRNA, bin54.fa_assembly.RAST.CDS.1769_mRNA, bin54.fa_assembly.RAST.CDS.291, bin54.fa_assembly.RAST.CDS.1721, bin54.fa_assembly.RAST.CDS.1989, bin54.fa_assembly.RAST.CDS.1989_mRNA, bin54.fa_assembly.RAST.CDS.307, bin54.fa_assembly.RAST.CDS.1759_mRNA, bin54.fa_assembly.RAST.CDS.1769, bin54.fa_assembly.RAST.CDS.145_mRNA, bin54.fa_assembly.RAST.CDS.1759, bin54.fa_assembly.RAST.CDS.291_mRNA, bin54.fa_assembly.RAST.CDS.1721_mRNA, bin54.fa_assembly.RAST.CDS.145